One subsystem of AGORA 1.03 Corynebacterium kroppenstedtii DSM 44385, a genome-scale metabolic model of Corynebacterium kroppenstedtii DSM 44385: 12 reactions and 14 genes.

reaction | equation | compartment | EC | gene rule | PMID
Carbamoyl-Phosphate Synthase (Glutamine-Hydrolysing) | 2 ATP + L-glutamine + H2O + Bicarbonate → 2 ADP + Carbamoyl phosphate + L-glutamate(1-) + 2 H+ + phosphate | cytosol | 6.3.5.5 | 645127.4.peg.1020 or 645127.4.peg.1021 | -
aspartate carbamoyltransferase | L-aspartate(1-) + Carbamoyl phosphate → N-Carbamoyl-L-aspartate + H+ + phosphate | cytosol | 2.1.3.2 | 645127.4.peg.1023 | -
Dihydroorotase | (S)-dihydroorotate + H2O ⇌ N-Carbamoyl-L-aspartate + H+ | cytosol | 3.5.2.3 | 645127.4.peg.1022 | -
CTP Synthase (Glutamine) | ATP + L-glutamine + H2O + UTP → ADP + CTP + L-glutamate(1-) + 2 H+ + phosphate | cytosol | 6.3.4.2 | 645127.4.peg.881 | -
dihydoorotic acid dehydrogenase (quinone8) | (S)-dihydroorotate + Ubiquinone-8 → Orotate + Ubiquinol-8 | cytosol | - | g.2752.peg.2007 | -
Orotidine-5-phosphate pyrophosphate phosphoribosyltransferase | Orotate + 5-Phospho-alpha-D-ribose 1-diphosphate → Orotidine 5-phosphate + Diphosphate | cytosol | - | 645127.4.peg.312 | -
Orotidine-5-Phosphate Decarboxylase | H+ + Orotidine 5-phosphate → CO2 + UMP | cytosol | 4.1.1.23 | 645127.4.peg.1019 | -
dihydroorotic acid (menaquinone-8) | (S)-dihydroorotate + Menaquinone 8 → Menaquinol 8 + Orotate | cytosol | - | g.2752.peg.2007 | -
Fumarate dependent DHORD | (S)-dihydroorotate + Fumarate → Orotate + Succinate | cytosol | 1.3.98.1 | 645127.4.peg.951 | -
thymidine kinase GTPThymidine | GTP + Thymidine → dTMP + GDP + H+ | cytosol | - | - | -
Uridine Kinase (ATP:Uridine) | ATP + Uridine → ADP + H+ + UMP | cytosol | 2.7.1.213, 2.7.1.48 | - | -
yUMP synthetase | alpha-D-Ribose 5-phosphate + uracil ⇌ H2O + Pseudouridine 5-phosphate | cytosol | - | (g.2752.peg.288 and g.2752.peg.671) or (g.2752.peg.2019 and g.2752.peg.709 and unknown genes and g.2752.peg.1818 and unknown gene) | -

Genes: 645127.4.peg.1023, 645127.4.peg.1020, 645127.4.peg.1021, 645127.4.peg.881, g.2752.peg.2007, 645127.4.peg.951, 645127.4.peg.1022, 645127.4.peg.1019, 645127.4.peg.312, g.2752.peg.288, g.2752.peg.671, g.2752.peg.2019, g.2752.peg.709, g.2752.peg.1818

Subsystem: Pyrimidine synthesis